A KEGG organism pathway
Organism: Neomoorella thermoacetica DSM 521 (Prokaryotes > Bacteria > Clostridia > Neomoorella)
Derived from the reference map by orthology, which does not show that the pathway is active here.

Interactions and regulation (reference wiring, genes placed by orthology):
* Key: -> activation, -| inhibition, => induced expression, =| repressed expression, --- binding, -+- dissociation, ..> indirect effect, -/- lost interaction, ... state change.
* beta-Lactam antibiotics -| pbpF; spoVD1; the complex of swrC + macA1/macA3

Genes:
* macA1 (MOTHE_c23970): macrolide export protein MacA [K03585]
* macA3 (MOTHE_c24490): macrolide export protein MacA [K03585]
* swrC (MOTHE_c24480): swarming motility protein SwrC [K18138]
* pbpF (MOTHE_c17180): penicillin-binding protein 1F [K05366; EC 2.4.99.28, 3.4.16.4]
* spoVD1 (MOTHE_c04870): stage V sporulation protein D [K05515; EC 3.4.16.4]

This pathway is beta-Lactam resistance - Neomoorella thermoacetica DSM 521.
KEGG pathway mtho01501
Class: Human Diseases > Drug resistance: antimicrobial
